Reactions with no subsystem in Enterococcus faecalis B2685
Subsystem of AGORA2 Enterococcus faecalis B2685, a genome-scale metabolic model of Enterococcus faecalis B2685, version 2.01. It holds 11 reactions and 10 genes.

- ADP [cytosol] + 4 H+ [extracellular space] + phosphate [cytosol] => ATP [cytosol] + H2O [cytosol] + 3 H+ [cytosol]. ATP synthase (four protons for one ATP) (EC 3.6.3.14), encoded by SOI_RS16900 and unknown genes and SOI_RS16905 and SOI_RS16890 and SOI_RS16895 and unknown gene and SOI_RS16910 and unknown gene.
- 2 H+ [cytosol] + 0.5 O2 [cytosol] + Ubiquinol-8 [cytosol] => H2O [cytosol] + 2 H+ [extracellular space] + Ubiquinone-8 [cytosol]. cytochrome oxidase bd (ubiquinol-8: 2 protons) (EC 1.10.3.14), encoded by 1157388.3.1968.peg or 1157388.3.1969_17.peg.
- Reduced ferredoxin + NADP+ => Oxidized ferredoxin + H+ + NADPH in the cytosol. frdo (EC 1.18.1.2), no gene assigned.
- Hydrogen [cytosol] + 2 H+ [cytosol] + Ubiquinone-8 [cytosol] => 2 H+ [extracellular space] + Ubiquinol-8 [cytosol]. hydrogenase (ubiquinone-8: 2 protons) (EC 1.12.99.6), encoded by unknown gene and SOI_RS14700 and unknown genes.
- H+ + NADH + Ubiquinone-8 => NAD+ + Ubiquinol-8 in the cytosol. NADH dehydrogenase (ubiquinone-8 ) (EC 1.6.5.3), encoded by SOI_RS14670 or SOI_RS06240.
- 2 H+ [cytosol] + Menaquinol 8 [cytosol] + 0.5 O2 [cytosol] => H2O [cytosol] + 2 H+ [extracellular space] + Menaquinone 8 [cytosol]. cytochrome oxidase bd (menaquinol-8: 2 protons) (EC 1.10.3.12), encoded by 1157388.3.1968.peg or 1157388.3.1969_17.peg.
- H+ + Menaquinone 8 + NADH => Menaquinol 8 + NAD+ in the cytosol. NADH dehydrogenase (menaquinone-8 & 0 protons) (EC 1.6.5.3), encoded by SOI_RS06240 or SOI_RS14670.
- H+ + Menaquinol 8 + Trimethylamine N-oxide => H2O + Menaquinone 8 + trimethylamine in the cytosol. Trimethylamine N-oxide reductase (menaquinol 8) (EC 1.6.6.9), no gene assigned.
- 0.0079397 10-Formyltetrahydrofolate + 0.0079397 2-Demethylmenaquinone 8 + 0.0079397 5-Methyltetrahydrofolate + 0.0079397 acyl carrier protein + 0.0018061 Peptidoglycan polymer (n subunits) + 0.0079397 Adenosylcobalamin + 0.0018061 Anteisoheptadecanoyllipoteichoic acid (n=24), linked, unsubstituted + 0.0018061 Anteisoheptadecanoyllipoteichoic acid (n=24), linked, N-acetyl-D-glucosamine + 0.0018061 Anteisoheptadecanoyllipoteichoic acid (n=24), linked, D-alanine substituted + 0.0018061 Anteisoheptadecanoyllipoteichoic acid (n=24), linked, glucose substituted + 0.26756 L-alanine + 0.0079397 S-Adenosyl-L-methionine + 0.1934 L-arginine + 0.14833 L-asparagine + 0.14833 L-aspartate + 41.2914 ATP + 0.0079397 calcium(2+) + 0.0079397 Chloride + 0.0085871 cardiolipin (tetraoctadecanoyl, n-C18:0) + 0.0085871 cardiolipin (14-methyl-hexadecanoyl, anteiso-C17) + 0.0085871 cardiolipin (15-methyl-hexadecanoyl, iso-C17) + 0.0079397 CoA + 0.0079397 Co2+ + 0.026124 CTP + 0.0079397 Cu2+ + 0.056954 L-cysteine + 0.016852 dATP + 0.010025 dCTP + 0.010025 dGTP + DNA replication + 0.016852 dTTP + 0.0079397 FAD + 0.0079397 Fe2+ + 0.0079397 Fe3+ + 0.261 L-glutamine + 0.261 L-glutamate + 0.40933 Glycine + 0.0018061 glycerol teichoic acid (n=45), linked, unsubstituted + 0.0018061 glycerol teichoic acid (n=45), linked, D-ala substituted + 0.0018061 glycerol teichoic acid (n=45), linked, glucose substituted + 0.0079397 Reduced glutathione + 0.042403 GTP + 41.257 H+ + 0.081948 L-histidine + 0.0018061 Isoheptadecanoyllipoteichoic acid (n=24), linked, unsubstituted + 0.0018061 Isoheptadecanoyllipoteichoic acid (n=24), linked, N-acetyl-D-glucosamine + 0.0018061 Isoheptadecanoyllipoteichoic acid (n=24), linked, D-alanine substituted + 0.0018061 Isoheptadecanoyllipoteichoic acid (n=24), linked, glucose substituted + 0.27043 L-isoleucine + 0.0079397 potassium + 0.34746 L-leucine + 0.3237 L-lysine + 0.1135 L-methionine + 0.0079397 magnesium + 0.0079397 Mn2+ + 0.0079397 Menaquinone 8 + 0.0079397 NAD+ + 0.0079397 NADP+ + 0.0085871 phosphatidylethanolamine (dioctadecanoyl, n-C18:0) + 0.0085871 Phosphatidylethanolamine (14-methyl-hexadecanoyl, anteiso-C17) + 0.0085871 Phosphatidylethanolamine (15-methyl-hexadecanoyl, iso-C17) + 0.0085871 Phosphatidylglycerol (dioctadecanoyl, n-C18:0) + 0.0085871 Phosphatidylglycerol (14-methyl-hexadecanoyl, anteiso-C17) + 0.0085871 Phosphatidylglycerol (15-methyl-hexadecanoyl, iso-C17) + 0.17619 L-phenylalanine + 0.0079397 Protoheme + 0.16103 L-proline + Protein biosynthesis + 0.0079397 Putrescine + 0.0079397 Pyridoxal 5-phosphate + 0.0079397 Ubiquinone-8 + 0.0079397 Riboflavin + RNA transcription + 0.21675 L-serine + 0.0079397 Siroheme + 0.0079397 sulfate + 0.0079397 Spermidine + 0.0018061 Stearoyllipoteichoic acid (n=24), linked, unsubstituted + 0.0018061 Stearoyllipoteichoic acid (n=24), linked, N-acetyl-D-glucosamine + 0.0018061 Stearoyllipoteichoic acid (n=24), linked, D-alanine substituted + 0.0018061 Stearoyllipoteichoic acid (n=24), linked, glucose substituted + 0.0018061 minor teichoic acid (acetylgalactosamine glucose phosphate, n=30) + 0.0079397 5,6,7,8-Tetrahydrofolate + 0.0079397 Thiamine diphosphate + 0.18684 L-threonine + 0.054496 L-tryptophan + 0.11104 L-tyrosine + 0.0018061 Undecaprenyl diphosphate + 0.028225 UTP + 0.30772 L-valine + 0.0079397 Zinc => 0.0072242 Peptidoglycan polymer (n-1 subunits) + 41.257 ADP + 0.0079397 apoprotein + Produced biomass + 0.0079397 Cobinamide + 0.0079397 5,6-Dimethylbenzimidazole + 45.354 H2O + 41.2491 phosphate + 0.1849 Diphosphate in the cytosol. bio1, no gene assigned.
- 2-Demethylmenaquinone 8 + H+ + NADH => 2-Demethylmenaquinol 8 + NAD+ in the cytosol. NADH dehydrogenase (demethylmenaquinone-8 & 0 protons) (EC 1.6.5.3), encoded by SOI_RS06240 or SOI_RS14670.
- 2-Demethylmenaquinol 8 + H+ + Trimethylamine N-oxide => 2-Demethylmenaquinone 8 + H2O + trimethylamine in the cytosol. Trimethylamine N-oxide reductase (demethylmenaquinol 8) (EC 1.6.6.9), no gene assigned.